GCA_900447045.1 (dienerlab/2026_strain_course): ethanol degradation II
Organism: an organism or community that the file does not name
46 reactions and 6 genes.

reaction | equation | compartment | EC | gene rule | PMID
2,5-dioxopentanoate:NADP+ 5-oxidoreductase | H2O + NADP + 2,5-Dioxopentanoate <-> 2 H+ + NADPH + 2-Oxoglutarate | cytosol | 1.2.1.3 | UAWH01000005_1_106 or UAWH01000014_1_374 | -
Ethanol:NAD+ oxidoreductase | NAD + Ethanol <-> H+ + NADH + Acetaldehyde | cytosol | 1.1.1.1 | UAWH01000005_1_45 or UAWH01000014_1_1129 or UAWH01000014_1_374 or UAWH01000015_1_331 | -
Acetaldehyde:NAD+ oxidoreductase | H2O + NAD + Acetaldehyde -> 2 H+ + NADH + Acetate | cytosol | 1.2.1.3 | UAWH01000005_1_106 or UAWH01000014_1_374 | -
Acetate:CoA ligase (AMP-forming) | ATP + CoA + Acetate -> PPi + H+ + AMP + Acetyl-CoA | cytosol | 6.2.1.1 | - | -
ATP:acetate adenylyltransferase | ATP + Acetate -> PPi + Acetyl adenylate | cytosol | 6.2.1.1 | - | -
acetyl adenylate:CoA acetyltransferase | CoA + Acetyl adenylate -> H+ + AMP + Acetyl-CoA | cytosol | 6.2.1.1 | - | -
aldehyde dehydrogenase, putative / antiquitin, putative | H2O + NADP + Acetaldehyde -> 2 H+ + NADPH + Acetate | cytosol | 1.2.1.3 | UAWH01000005_1_106 or UAWH01000014_1_374 | -
3-aminopropanal:NAD+ oxidoreductase | 2 H+ + NADH + beta-Alanine <-> H2O + NAD + 3-Aminopropanal | cytosol | 1.2.1.3 | UAWH01000005_1_106 or UAWH01000014_1_374 | -
Glycerol:NAD+ oxidoreductase | NAD + Glycerol <-> H+ + NADH + D-Glyceraldehyde | cytosol | 1.1.1.1 | UAWH01000005_1_45 or UAWH01000014_1_1129 or UAWH01000014_1_374 or UAWH01000015_1_14 or UAWH01000015_1_331 | -
D-Glyceraldehyde:NAD+ oxidoreductase | H2O + NAD + D-Glyceraldehyde -> 2 H+ + NADH + Glycerate | cytosol | 1.2.1.3 | UAWH01000005_1_106 or UAWH01000014_1_374 | -
4-Aminobutyraldehyde:NAD+ oxidoreductase | H2O + NADP + 4-Aminobutanal -> 2 H+ + NADPH + GABA | cytosol | 1.2.1.3 | UAWH01000005_1_106 or UAWH01000014_1_374 | -
Retinol:NAD+ oxidoreductase | NAD + Retinol <-> H+ + NADH + Retinal | cytosol | 1.1.1.1 | UAWH01000005_1_45 or UAWH01000014_1_1129 or UAWH01000014_1_374 or UAWH01000015_1_331 | -
(R)-Mevalonate:NAD+ oxidoreductase | NADH + Mevaldate -> NAD + Mevalonic acid | cytosol | 1.1.1.1 | UAWH01000005_1_45 or UAWH01000014_1_1129 or UAWH01000014_1_374 or UAWH01000015_1_331 | -
Propane-1,3-diol:NAD+ 1-oxidoreductase | H+ + NADH + Propanal <-> NAD + Optal | cytosol | 1.1.1.1 | UAWH01000005_1_45 or UAWH01000014_1_1129 or UAWH01000014_1_374 or UAWH01000015_1_331 | -
4-aminobutanal:NAD+ 1-oxidoreductase | H2O + NAD + 4-Aminobutanal -> 2 H+ + NADH + GABA | cytosol | 1.2.1.3 | UAWH01000005_1_106 or UAWH01000014_1_374 | -
Phenylethylalcohol:NAD+ oxidoreductase | NAD + 2-phenylethanol <-> H+ + NADH + alpha-Tolualdehyde | cytosol | 1.1.1.1 | UAWH01000005_1_45 or UAWH01000014_1_1129 or UAWH01000014_1_374 or UAWH01000015_1_331 | -
Indole-3-acetaldehyde:NAD+ oxidoreductase | H2O + NAD + Indoleacetaldehyde <-> 2 H+ + NADH + Indoleacetate | cytosol | 1.2.1.3 | UAWH01000005_1_106 or UAWH01000014_1_374 | -
2-Propyn-1-al:NAD+ oxidoreductase | H2O + NAD + 2-Propyn-1-al <-> 2 H+ + NADH + Propynoate | cytosol | 1.2.1.3 | UAWH01000005_1_106 or UAWH01000014_1_374 | -
D-Glucuronolactone:NAD+ oxidoreductase | 2 H2O + NAD + Glucurone -> 3 H+ + NADH + D-Glucarate | cytosol | 1.2.1.3 | UAWH01000005_1_106 or UAWH01000014_1_374 | -
4-Trimethylammoniobutanal:NAD+ 1-oxidoreductase | H2O + NAD + 4-Trimethylammoniobutanal <-> 2 H+ + NADH + gamma-butyrobetaine | cytosol | 1.2.1.3 | UAWH01000005_1_106 or UAWH01000014_1_374 | -
3,4-Dihydroxyphenylacetaldehyde:NAD+ oxidoreductase | H2O + NAD + Protocatechuatealdehyde <-> 2 H+ + NADH + Homoprotocatechuate | cytosol | 1.2.1.3 | UAWH01000005_1_106 or UAWH01000014_1_374 | -
(S)-Methylmalonate semialdehyde:NAD+ oxidoreductase | H2O + NAD + 3-Oxo-2-methylpropanoate <-> 2 H+ + NADH + Methylmalonate | cytosol | 1.2.1.3 | UAWH01000005_1_106 or UAWH01000014_1_374 | -
Imidazole acetaldehyde:NAD+ oxidoreductase | H2O + NAD + Imidazole acetaldehyde <-> 2 H+ + NADH + 4-Imidazoleacetate | cytosol | 1.2.1.3 | UAWH01000005_1_106 or UAWH01000014_1_374 | -
4-Hydroxyphenylethanol:NAD+ oxidoreductase | NAD + Tyrosol <-> H+ + NADH + 4-Hydroxyphenylacetaldehyde | cytosol | 1.1.1.1 | UAWH01000005_1_45 or UAWH01000014_1_1129 or UAWH01000014_1_374 or UAWH01000015_1_331 | -
rxn03282 | NAD + 5beta-Cholestane-3alpha,7alpha,26-triol <-> H+ + NADH + 3alpha,7alpha-Dihydroxy-5beta-cholestan-26-al | cytosol | 1.1.1.1 | UAWH01000005_1_45 or UAWH01000014_1_1129 or UAWH01000014_1_374 or UAWH01000015_1_331 | -
3alpha,7alpha-Dihydroxy-5beta-cholestan-26-al:NAD+ oxidoreductase | H2O + NAD + 3alpha,7alpha-Dihydroxy-5beta-cholestan-26-al <-> 2 H+ + NADH + 3alpha,7alpha-Dihydroxy-5beta-cholestanate | cytosol | 1.2.1.3 | UAWH01000005_1_106 or UAWH01000014_1_374 | -
3,4-Dihydroxyphenylethyleneglycol:NAD+ oxidoreductase | NAD + 3,4-Dihydroxyphenylethyleneglycol <-> H+ + NADH + 3,4-Dihydroxymandelaldehyde | cytosol | 1.1.1.1 | UAWH01000005_1_45 or UAWH01000014_1_1129 or UAWH01000014_1_374 or UAWH01000015_1_331 | -
3,4-Dihydroxymandelaldehyde:NAD+ oxidoreductase | H2O + NAD + 3,4-Dihydroxymandelaldehyde <-> 2 H+ + NADH + Dihydroxymandelic acid | cytosol | 1.2.1.3 | UAWH01000005_1_106 or UAWH01000014_1_374 | -
3-Methoxy-4-hydroxyphenylglycolaldehyde:NAD+ oxidoreductase | H2O + NAD + 3-Methoxy-4-hydroxyphenylglycolaldehyde <-> 2 H+ + NADH + Vanillylmandelic acid | cytosol | 1.2.1.3 | UAWH01000005_1_106 or UAWH01000014_1_374 | -
5-Hydroxyindoleacetaldehyde:NAD+ oxidoreductase | H2O + NAD + 5-Hydroxyindoleacetaldehyde <-> 2 H+ + NADH + 5-Hydroxyindoleacetate | cytosol | 1.2.1.3 | UAWH01000005_1_106 or UAWH01000014_1_374 | -
N4-Acetylaminobutanal:NAD+ oxidoreductase | H2O + NAD + N4-Acetylaminobutanal <-> 2 H+ + NADH + 4-Acetamidobutanoate | cytosol | 1.2.1.3 | UAWH01000005_1_106 or UAWH01000014_1_374 | -
Chloroacetaldehyde:NAD+ oxidoreductase | H2O + NAD + 2-Chloroethanal <-> 2 H+ + NADH + Chloroacetic acid | cytosol | 1.2.1.3 | UAWH01000014_1_374 | -
3-Methylbutanol:NAD(P) oxidoreductase | NAD + Isoamyl alcohol <-> H+ + NADH + 3-Methylbutanal | cytosol | 1.1.1.1 | UAWH01000005_1_45 or UAWH01000014_1_1129 or UAWH01000014_1_374 or UAWH01000015_1_331 | -
Aldehyde:NAD+ oxidoreductase | H2O + NAD + Perillaldehyde <-> 2 H+ + NADH + Perillic acid | cytosol | 1.2.1.3 | UAWH01000005_1_106 or UAWH01000014_1_374 | -
1-hydroxymethylnaphthalene:NAD+ oxidoreductase | NAD + 1-Naphthalenemethanol <-> H+ + NADH + 1-Naphthaldehyde | cytosol | 1.1.1.1 | UAWH01000005_1_45 or UAWH01000014_1_1129 or UAWH01000014_1_374 or UAWH01000015_1_331 | -
(2-naphthyl)methanol:NAD+ oxidoreductase | NAD + (2-Naphthyl)methanol <-> H+ + NADH + 2-Naphthaldehyde | cytosol | 1.1.1.1 | UAWH01000005_1_45 or UAWH01000014_1_1129 or UAWH01000014_1_374 or UAWH01000015_1_331 | -
Trichloroethanol:NAD+ oxidoreductase | H+ + NADH + Chloral hydrate -> H2O + NAD + Trichloroethanol | cytosol | 1.1.1.1 | UAWH01000005_1_45 or UAWH01000014_1_1129 or UAWH01000014_1_374 or UAWH01000015_1_331 | -
1-octanal dehydrogenase (NAD+) | H2O + NAD + octanal <-> 2 H+ + NADH + octanoate | cytosol | 1.2.1.3 | UAWH01000005_1_106 or UAWH01000014_1_374 | -
fatty aldehyde dehydrogenase | H2O + NAD + 1-Octanal <-> 2 H+ + NADH + octanoate | cytosol | 1.2.1.3 | UAWH01000005_1_106 or UAWH01000014_1_374 | -
alcophosphamide:NAD+ oxidoreductase | H+ + NADH + Aldophosphamide <-> NAD + Alcophosphamide | cytosol | 1.1.1.1 | UAWH01000005_1_45 or UAWH01000014_1_1129 or UAWH01000014_1_374 or UAWH01000015_1_331 | -
2-phenyl-1,3-propanediol monocarbamate:NAD+ oxidoreductase | NAD + 2-Phenyl-1,3-propanediol monocarbamate <-> H+ + NADH + 3-Carbamoyl-2-phenylpropionaldehyde | cytosol | 1.1.1.1 | UAWH01000005_1_45 or UAWH01000014_1_1129 or UAWH01000014_1_374 or UAWH01000015_1_331 | -
4-hydroxy-5-phenyltetrahydro-1,3-oxazin-2-one:NAD+ oxidoreductase | NAD + 4-Hydroxy-5-phenyltetrahydro-1,3-oxazin-2-one <-> H+ + NADH + 5-Phenyl-1,3-oxazinane-2,4-dione | cytosol | 1.1.1.1 | UAWH01000005_1_45 or UAWH01000014_1_1129 or UAWH01000014_1_374 or UAWH01000015_1_331 | -
trans-3-Chloro-2-propene-1-ol:NAD+ oxidoreductase | NAD + trans-3-Chloro-2-propene-1-ol <-> H+ + NADH + 3-Chloroallyl aldehyde | cytosol | 1.1.1.1 | UAWH01000005_1_45 or UAWH01000014_1_1129 or UAWH01000014_1_374 or UAWH01000015_1_331 | -
cis-3-Chloro-2-propene-1-ol:NAD+ oxidoreductase | NAD + cis-3-Chloro-2-propene-1-ol <-> H+ + NADH + cis-3-Chloroallyl aldehyde | cytosol | 1.1.1.1 | UAWH01000005_1_45 or UAWH01000014_1_1129 or UAWH01000014_1_374 or UAWH01000015_1_331 | -
3-Butyn-1-al:NAD+ oxidoreductase | H2O + NAD + 3-Butyn-1-al <-> 2 H+ + NADH + 3-Butynoate | cytosol | 1.2.1.3 | UAWH01000005_1_106 or UAWH01000014_1_374 | -
ALDEHYDE DEHYDROGENASE | H2O + NAD + 2-Oxopropanal -> 2 H+ + Pyruvate + NADH | cytosol | 1.2.1.3 | UAWH01000005_1_106 or UAWH01000014_1_374 | -